Path2Models BMID000000141096: Glucosinolate biosynthesis
Organism: Acinetobacter baumannii (strain AB0057)
3 reactions and 3 genes.
The model assigns no subsystems; reactions are grouped by the KEGG pathway of their KEGG reaction, so a group may be only a fragment of its pathway. Arrows are two-way because the pipeline did not curate directions.

- 3-methyl-2-oxobutanoate + L-glutamate ⇌ L-valine zwitterion + 2-oxoglutarate in the intracellular. L-Valine:2-oxoglutarate aminotransferase (EC 2.6.1.42, 2.6.1.6), encoded by AB57_3409 or AB57_1699 or MetaCyc_GHQY_3391_MONOMER. KEGG R01214.
- 2-oxoglutarate + L-isoleucine zwitterion ⇌ (S)-3-methyl-2-oxovalerate + L-glutamate in the intracellular. L-Isoleucine:2-oxoglutarate aminotransferase (EC 2.6.1.42, 2.6.1.67), encoded by AB57_3409 or MetaCyc_GHQY_3391_MONOMER. KEGG R02199.
- 4-methyl-2-oxopentanoate + L-glutamate ⇌ L-leucine zwitterion + 2-oxoglutarate in the intracellular. L-Leucine:2-oxoglutarate aminotransferase (EC 2.6.1.42, 2.6.1.6, 2.6.1.67), encoded by AB57_3409 or MetaCyc_GHQY_3391_MONOMER. KEGG R01090.

Genes: AB57_3409, AB57_1699, MetaCyc_GHQY_3391_MONOMER